AGORA2 Helicobacter pylori GAM101Biv: Thiamine metabolism
Organism: Helicobacter pylori GAM101Biv
7 reactions and 11 genes.
Reactions are grouped by the subsystem they have in other AGORA2 strains.

1. hydroxyethylthiazole kinase (HETZK), EC 2.7.1.50
   4-Methyl-5-(2-hydroxyethyl)-thiazole + ATP => 4-Methyl-5-(2-phosphoethyl)-thiazole + ADP + H+  (cytoplasm)
   Genes: WP_025448590.1 or HMPREF1392_RS06280

2. thiamine-phosphate diphosphorylase (TMPPP), EC 2.5.1.3
   2-Methyl-4-amino-5-hydroxymethylpyrimidine diphosphate + 4-Methyl-5-(2-phosphoethyl)-thiazole + H+ => Diphosphate + Thiamin monophosphate  (cytoplasm)
   Genes: HMPREF1392_RS06290

3. Thiamine-phosphate diphosphorylase (TMPPP_1)
   2-Methyl-4-amino-5-hydroxymethylpyrimidine diphosphate + 4-Methyl-5-[2-(phosphonooxy)ethyl]-1,3-thiazole-2-carboxylate + 2 H+ <=> CO2 + Diphosphate + Thiamin monophosphate  (cytoplasm)
   Genes: 1159020.3.493_5.peg

4. hydroxymethylpyrimidine kinase (ATP) (HMPK1), EC 2.7.1.49
   4-Amino-5-hydroxymethyl-2-methylpyrimidine + ATP => 4-Amino-2-methyl-5-phosphomethylpyrimidine + ADP + H+  (cytoplasm)
   Genes: HMPREF1392_RS06285

5. phosphomethylpyrimidine kinase (PMPK), EC 2.7.4.7
   4-Amino-2-methyl-5-phosphomethylpyrimidine + ATP => 2-Methyl-4-amino-5-hydroxymethylpyrimidine diphosphate + ADP  (cytoplasm)
   Genes: 1159020.3.492_18.peg

6. thiazole phosphate synthesis (THZPSN)
   ATP + L-cysteine + 1-deoxy-D-xylulose 5-phosphate + L-tyrosine => 4-Hydroxy-benzyl alcohol + 4-Methyl-5-(2-phosphoethyl)-thiazole + L-alanine + AMP + CO2 + H2O + H+ + Diphosphate  (cytoplasm)
   Genes: (HMPREF1392_RS04890 or HMPREF1392_RS04290) and unknown genes and (HMPREF1392_RS06440 or HMPREF1392_RS04775) and unknown genes

7. Thiamin Pyrophosphokinase (Ec 2.7.6.2) (TMDPK)
   ATP + Thiamin => AMP + H+ + Thiamine diphosphate  (cytoplasm)
   Genes: HMPREF1392_RS05265